Reactions with no subsystem in Pseudomonas aeruginosa (part 2 of 3)
Subsystem of Pseudomonas_aeruginosa_F23197_SEED_model (liaochen1988/Source_code_for_Pseudomonas_Metabolomics_Paper), a genome-scale metabolic model of Pseudomonas aeruginosa. It holds 432 reactions and 322 genes.

138. fumarate reductase (rxn08528_c0), EC 1.3.99.1
   Fumarate + 2-Demethylmenaquinol 8 <=> Succinate + 2-Demethylmenaquinone 8  (cytosol_0)
   Genes: fig|287.6611.peg.3641 or unknown genes and fig|287.6611.peg.3643 and fig|287.6611.peg.3642 and unknown genes or (fig|287.6611.peg.3641 and fig|287.6611.peg.3640)

139. quinone reductase (rxn08976_c0), EC 1.6.5.2, 1.6.5.3
   NADH + H+ + 2-Demethylmenaquinone 8 => NAD + 2-Demethylmenaquinol 8  (cytosol_0)
   Genes: fig|287.6611.peg.4899 or fig|287.6611.peg.2424

140. Glycolate oxidase (rxn08657_c0)
   Glycolate + 2-Demethylmenaquinone 8 => Glyoxalate + 2-Demethylmenaquinol 8  (cytosol_0)
   Genes: fig|287.6611.peg.5881 and fig|287.6611.peg.5880 and fig|287.6611.peg.5879

141. aldehyde dehydrogenase (glyoxylate, NAD) (rxn05734_c0)
   H2O + NAD + Glyoxalate <=> NADH + 2 H+ + Oxalate  (cytosol_0)
   Genes: fig|287.6611.peg.232 or fig|287.6611.peg.5836 or fig|287.6611.peg.3217 or fig|287.6611.peg.786 or fig|287.6611.peg.3067 or fig|287.6611.peg.962 or fig|287.6611.peg.391

142. Glycolate oxidase (rxn08655_c0)
   Glycolate + Ubiquinone-8 <=> Glyoxalate + Ubiquinol-8  (cytosol_0)
   Genes: fig|287.6611.peg.5881 and fig|287.6611.peg.5880 and fig|287.6611.peg.5879

143. S-adenosylmethione:2-demethylmenaquinone methyltransferase (rxn10094_c0)
   2-Demethylmenaquinone 8 + S-Adenosyl-L-methionine => Menaquinone 8 + H+ + S-Adenosyl-homocysteine  (cytosol_0)
   Genes: unknown gene

144. S-Adenosyl-L-methionine:calmodulin-L-lysine N6-methyltransferase (rxn06570_c0), EC 2.1.1.60
   S-Adenosyl-L-methionine + Calmodulin L-lysine <=> S-Adenosyl-homocysteine + H+ + Calmodulin N6-methyl-L-lysine  (cytosol_0)
   Genes: fig|287.6611.peg.1851

145. NADH dehydrogenase (menaquinone-8 & 0 protons) (rxn08971_c0), EC 1.6.5.3
   NADH + H+ + Menaquinone 8 => NAD + Menaquinol 8  (cytosol_0)
   Genes: fig|287.6611.peg.4899 or fig|287.6611.peg.2424

146. Malate dehydrogenase (menaquinone 8 as acceptor) (rxn08901_c0), EC 1.1.99.16
   L-Malate + Menaquinone 8 => Oxaloacetate + Menaquinol 8  (cytosol_0)
   Genes: fig|287.6611.peg.5131 or fig|287.6611.peg.1554

147. L-Lactate dehydrogenase (menaquinone) (rxn08793_c0), EC 1.1.2.3
   L-Lactate + Menaquinone 8 => Pyruvate + Menaquinol 8  (cytosol_0)
   Genes: fig|287.6611.peg.5267 or fig|287.6611.peg.2764

148. 2-Acetolactate pyruvate-lyase (carboxylating) (rxn02185_c0), EC 2.2.1.6
   TPP + ALCTT <=> Pyruvate + 2-Hydroxyethyl-ThPP  (cytosol_0)
   Genes: fig|287.6611.peg.5188 and fig|287.6611.peg.5187

149. (S)-2-Aceto-2-hydroxybutanoate pyruvate-lyase (carboxylating) (rxn03194_c0), EC 2.2.1.6
   2-Oxobutyrate + 2-Hydroxyethyl-ThPP <=> TPP + 2-Aceto-2-hydroxybutanoate  (cytosol_0)
   Genes: fig|287.6611.peg.5188 and fig|287.6611.peg.5187

150. Glycolate oxidase (rxn08656_c0)
   Glycolate + Menaquinone 8 => Glyoxalate + Menaquinol 8  (cytosol_0)
   Genes: fig|287.6611.peg.5879 and fig|287.6611.peg.5880 and fig|287.6611.peg.5881

151. Lysophospholipase L2 (2-acylglycerophosphotidate, n-C16:0) (rxn08820_c0), EC 3.1.1.5
   H2O + 2-hexadecanoyl-sn-glycerol 3-phosphate <=> 2 H+ + Glycerol-3-phosphate + Palmitate  (cytosol_0)
   Genes: fig|287.6611.peg.1714 or fig|287.6611.peg.330

152. glycerol-3-phosphate acyltransferase (C14:0) (rxn08547_c0), EC 2.3.1.15
   Glycerol-3-phosphate + Myristoyl-ACP => ACP + 1-tetradecanoyl-sn-glycerol 3-phosphate  (cytosol_0)
   Genes: fig|287.6611.peg.1343

153. myristoyl-1-acylglycerol-3-phosphate O-acyltransferase (rxn10212_c0), EC 2.3.1.51
   H+ + Myristoyl-CoA + 1-tetradecanoyl-sn-glycerol 3-phosphate => CoA + 1,2-ditetradecanoyl-sn-glycerol 3-phosphate  (cytosol_0)
   Genes: fig|287.6611.peg.383

154. CDP-diacylglycerol synthetase (n-C14:0) (rxn08307_c0), EC 2.7.7.41
   CTP + 1,2-ditetradecanoyl-sn-glycerol 3-phosphate <=> PPi + H+ + CDP-1,2-ditetradecanoylglycerol  (cytosol_0)
   Genes: fig|287.6611.peg.2593 or fig|287.6611.peg.1365

155. Phosphatidylserine syntase (n-C14:0) (rxn09206_c0), EC 2.7.8.8
   L-Serine + CDP-1,2-ditetradecanoylglycerol => CMP + 2 H+ + phosphatidylserine ditetradecanoyl  (cytosol_0)
   Genes: fig|287.6611.peg.5185

156. Phosphatidylserine decarboxylase (n-C14:0) (rxn09198_c0), EC 4.1.1.65
   2 H+ + phosphatidylserine ditetradecanoyl <=> CO2 + phosphatidylethanolamine ditetradecanoyl  (cytosol_0)
   Genes: fig|287.6611.peg.5460

157. Phosphatidylglycerol synthase (n-C14:0) (rxn09109_c0), EC 2.7.8.5
   Glycerol-3-phosphate + CDP-1,2-ditetradecanoylglycerol <=> CMP + Phosphatidylglycerophosphate ditetradecanoyl  (cytosol_0)
   Genes: fig|287.6611.peg.2543

158. phosphatidylglycerol phosphate phosphatase (n-C14:0) (rxn09102_c0), EC 3.1.3.27
   H2O + Phosphatidylglycerophosphate ditetradecanoyl => Phosphate + H+ + Phosphatidylglycerol ditetradecanoyl  (cytosol_0)
   Genes: fig|287.6611.peg.933

159. diacylglycerol kinase (n-C14:0) (rxn08295_c0), EC 2.7.1.107
   ATP + 1,2-Diacyl-sn-glycerol ditetradecanoyl <=> ADP + 1,2-ditetradecanoyl-sn-glycerol 3-phosphate  (cytosol_0)
   Genes: fig|287.6611.peg.1413

160. Lysophospholipase L1 (2-acylglycerophosphotidate, n-C14:0) (periplasm) (rxn08797_c0), EC 3.1.1.5
   H2O + 1-tetradecanoyl-sn-glycerol 3-phosphate <=> H+ + Glycerol-3-phosphate + Myristic acid  (cytosol_0)
   Genes: fig|287.6611.peg.330 or fig|287.6611.peg.1714

161. glycerol-3-phosphate acyltransferase (C18:1) (rxn08552_c0), EC 2.3.1.15
   2 H+ + Glycerol-3-phosphate + Octadecenoyl-ACP => ACP + 1-octadec-11-enoyl-sn-glycerol 3-phosphate  (cytosol_0)
   Genes: fig|287.6611.peg.1343

162. 1-octadec-7-enoyl-sn-glycerol 3-phosphate O-acyltransferase (n-C18:1) (rxn08089_c0), EC 2.3.1.51
   H+ + Octadecenoyl-ACP + 1-octadec-11-enoyl-sn-glycerol 3-phosphate => ACP + 1,2-dioctadec-11-enoyl-sn-glycerol 3-phosphate  (cytosol_0)
   Genes: fig|287.6611.peg.383

163. diacylglycerol kinase (n-C18:1) (rxn08300_c0), EC 2.7.1.107
   ATP + 1,2-Diacyl-sn-glycerol dioctadec-11-enoyl <=> ADP + 1,2-dioctadec-11-enoyl-sn-glycerol 3-phosphate  (cytosol_0)
   Genes: fig|287.6611.peg.1413

164. CDP-diacylglycerol synthetase (n-C18:1) (rxn08312_c0), EC 2.7.7.41
   CTP + 1,2-dioctadec-11-enoyl-sn-glycerol 3-phosphate <=> PPi + H+ + CDP-1,2-dioctadec-11-enoylglycerol  (cytosol_0)
   Genes: fig|287.6611.peg.2593 or fig|287.6611.peg.1365

165. Phosphatidylserine syntase (n-C18:1) (rxn09211_c0), EC 2.7.8.8
   L-Serine + CDP-1,2-dioctadec-11-enoylglycerol => CMP + 2 H+ + phosphatidylserine dioctadec-11-enoyl  (cytosol_0)
   Genes: fig|287.6611.peg.5185

166. Phosphatidylserine decarboxylase (n-C18:1) (rxn09203_c0), EC 4.1.1.65
   2 H+ + phosphatidylserine dioctadec-11-enoyl <=> CO2 + phosphatidylethanolamine dioctadec-11-enoyl  (cytosol_0)
   Genes: fig|287.6611.peg.5460

167. Phosphatidylglycerol synthase (n-C14:1) (rxn09110_c0), EC 2.7.8.5
   Glycerol-3-phosphate + CDP-1,2-ditetradec-7-enoylglycerol <=> CMP + Phosphatidylglycerophosphate ditetradec-7-enoyl  (cytosol_0)
   Genes: fig|287.6611.peg.2543

168. phosphatidylglycerol phosphate phosphatase (n-C14:1) (rxn09103_c0), EC 3.1.3.27
   H2O + Phosphatidylglycerophosphate ditetradec-7-enoyl => Phosphate + H+ + Phosphatidylglycerol ditetradec-7-enoyl  (cytosol_0)
   Genes: fig|287.6611.peg.933

169. Lysophospholipase L2 (2-acylglycerophosphotidate, n-C14:0) (rxn08818_c0), EC 3.1.1.5
   H2O + 2-tetradecanoyl-sn-glycerol 3-phosphate <=> 2 H+ + Glycerol-3-phosphate + Myristic acid  (cytosol_0)
   Genes: fig|287.6611.peg.330 or fig|287.6611.peg.1714

170. glycerol-3-phosphate acyltransferase (C14:1) (rxn08548_c0), EC 2.3.1.15
   2 H+ + Glycerol-3-phosphate + Tetradecenoyl-ACP => ACP + 1-tetradec-7-enoyl-sn-glycerol 3-phosphate  (cytosol_0)
   Genes: fig|287.6611.peg.1343

171. Lysophospholipase L1 (2-acylglycerophosphotidate, n-C14:1) (periplasm) (rxn08798_c0), EC 3.1.1.5
   H2O + 1-tetradec-7-enoyl-sn-glycerol 3-phosphate => 2 H+ + Glycerol-3-phosphate + tetradecenoate  (cytosol_0)
   Genes: fig|287.6611.peg.1714 or fig|287.6611.peg.330

172. glycerol 3 phosphate acyl coa acyltransferase 16 0 (rxn10202_c0), EC 2.3.1.15
   H+ + Glycerol-3-phosphate + Palmitoyl-CoA => CoA + 1-hexadecanoyl-sn-glycerol 3-phosphate  (cytosol_0)
   Genes: fig|287.6611.peg.1343

173. 1-hexadecanoyl-sn-glycerol 3-phosphate O-acyltransferase (n-C16:0) (rxn08086_c0), EC 2.3.1.51
   H+ + Palmitoyl-ACP + 1-hexadecanoyl-sn-glycerol 3-phosphate => ACP + 1,2-dihexadecanoyl-sn-glycerol 3-phosphate  (cytosol_0)
   Genes: fig|287.6611.peg.383

174. diacylglycerol kinase (n-C16:0) (rxn08297_c0), EC 2.7.1.107
   ATP + 1,2-Diacyl-sn-glycerol dihexadecanoyl <=> ADP + 1,2-dihexadecanoyl-sn-glycerol 3-phosphate  (cytosol_0)
   Genes: fig|287.6611.peg.1413

175. CDP-diacylglycerol synthetase (n-C16:0) (rxn08309_c0), EC 2.7.7.41
   CTP + 1,2-dihexadecanoyl-sn-glycerol 3-phosphate <=> PPi + H+ + CDP-1,2-dihexadecanoylglycerol  (cytosol_0)
   Genes: fig|287.6611.peg.2593 or fig|287.6611.peg.1365

176. Phosphatidylserine syntase (n-C16:0) (rxn09208_c0), EC 2.7.8.8
   L-Serine + CDP-1,2-dihexadecanoylglycerol => CMP + 2 H+ + phosphatidylserine dihexadecanoyl  (cytosol_0)
   Genes: fig|287.6611.peg.5185

177. Phosphatidylserine decarboxylase (n-C16:0) (rxn09200_c0), EC 4.1.1.65
   2 H+ + phosphatidylserine dihexadecanoyl <=> CO2 + phosphatidylethanolamine dihexadecanoyl  (cytosol_0)
   Genes: fig|287.6611.peg.5460

178. palmitoyl-1-acylglycerol-3-phosphate O-acyltransferase (rxn10211_c0), EC 2.3.1.51
   Palmitoyl-CoA + 1-hexadecanoyl-sn-glycerol 3-phosphate => CoA + 1,2-dihexadecanoyl-sn-glycerol 3-phosphate  (cytosol_0)
   Genes: fig|287.6611.peg.383

179. glycerol-3-phosphate acyltransferase (C16:1) (rxn08550_c0), EC 2.3.1.15
   2 H+ + Glycerol-3-phosphate + Hexadecenoyl-ACP => ACP + 1-hexadec-9-enoyl-sn-glycerol 3-phosphate  (cytosol_0)
   Genes: fig|287.6611.peg.1343

180. 1-hexadec-7-enoyl-sn-glycerol 3-phosphate O-acyltransferase (n-C16:1) (rxn08087_c0), EC 2.3.1.51
   H+ + Hexadecenoyl-ACP + 1-hexadec-9-enoyl-sn-glycerol 3-phosphate => ACP + 1,2-dihexadec-9-enoyl-sn-glycerol 3-phosphate  (cytosol_0)
   Genes: fig|287.6611.peg.383

181. CDP-diacylglycerol synthetase (n-C16:1) (rxn08310_c0), EC 2.7.7.41
   CTP + 1,2-dihexadec-9-enoyl-sn-glycerol 3-phosphate <=> PPi + H+ + CDP-1,2-dihexadec-9-enoylglycerol  (cytosol_0)
   Genes: fig|287.6611.peg.2593 or fig|287.6611.peg.1365

182. Phosphatidylserine syntase (n-C16:1) (rxn09209_c0), EC 2.7.8.8
   L-Serine + CDP-1,2-dihexadec-9-enoylglycerol => CMP + 2 H+ + phosphatidylserine dihexadec-9-enoyl  (cytosol_0)
   Genes: fig|287.6611.peg.5185

183. Phosphatidylserine decarboxylase (n-C16:1) (rxn09201_c0), EC 4.1.1.65
   2 H+ + phosphatidylserine dihexadec-9-enoyl <=> CO2 + phosphatidylethanolamine dihexadec-9enoyl  (cytosol_0)
   Genes: fig|287.6611.peg.5460

184. Phosphatidylglycerol synthase (n-C16:1) (rxn09112_c0), EC 2.7.8.5
   Glycerol-3-phosphate + CDP-1,2-dihexadec-9-enoylglycerol <=> CMP + Phosphatidylglycerophosphate dihexadec-9-enoyl  (cytosol_0)
   Genes: fig|287.6611.peg.2543

185. phosphatidylglycerol phosphate phosphatase (n-C16:1) (rxn09105_c0), EC 3.1.3.27
   H2O + Phosphatidylglycerophosphate dihexadec-9-enoyl => Phosphate + H+ + Phosphatidylglycerol dihexadec-9-enoyl  (cytosol_0)
   Genes: fig|287.6611.peg.933

186. diacylglycerol kinase (n-C16:1) (rxn08298_c0), EC 2.7.1.107
   ATP + 1,2-Diacyl-sn-glycerol dihexadec-9-enoyl <=> ADP + 1,2-dihexadec-9-enoyl-sn-glycerol 3-phosphate  (cytosol_0)
   Genes: fig|287.6611.peg.1413

187. Lysophospholipase L1 (2-acylglycerophosphotidate, n-C16:1) (periplasm) (rxn08800_c0), EC 3.1.1.5
   H2O + 1-hexadec-9-enoyl-sn-glycerol 3-phosphate <=> 2 H+ + Glycerol-3-phosphate + hexadecenoate  (cytosol_0)
   Genes: fig|287.6611.peg.1714 or fig|287.6611.peg.330

188. glycerol-3-phosphate acyltransferase (C16:0) (rxn08549_c0), EC 2.3.1.15
   2 H+ + Glycerol-3-phosphate + Palmitoyl-ACP => ACP + 1-hexadecanoyl-sn-glycerol 3-phosphate  (cytosol_0)
   Genes: fig|287.6611.peg.1343

189. Lysophospholipase L1 (2-acylglycerophosphoethanolamine, n-C16:1) (periplasm) (rxn08807_c0), EC 3.1.1.5
   H2O + 1-Acyl-sn-glycero-3-phosphoethanolamine hexadec-9-enoyl <=> H+ + Glycerophosphoethanolamine + hexadecenoate  (cytosol_0)
   Genes: fig|287.6611.peg.1714 or fig|287.6611.peg.330

190. Lysophospholipase L2 (2-acylglycerophosphoethanolamine, n-C12:0) (rxn08838_c0), EC 3.1.1.5
   H2O + 2-Acyl-sn-glycero-3-phosphoethanolamine dodecanoyl <=> H+ + Glycerophosphoethanolamine + ddca  (cytosol_0)
   Genes: fig|287.6611.peg.330 or fig|287.6611.peg.1714

191. Lysophospholipase L1 (2-acylglycerophosphoethanolamine, n-C18:1) (periplasm) (rxn08809_c0), EC 3.1.1.5
   H2O + L-2-Lysophosphatidylethanolamine <=> H+ + Glycerophosphoethanolamine + octadecenoate  (cytosol_0)
   Genes: fig|287.6611.peg.330 or fig|287.6611.peg.1714

192. Lysophospholipase L2 (2-acylglycerophosphoethanolamine, n-C16:0) (rxn08841_c0), EC 3.1.1.5
   H2O + 2-Acyl-sn-glycero-3-phosphoethanolamine (n-C16:0) <=> H+ + Palmitate + Glycerophosphoethanolamine  (cytosol_0)
   Genes: fig|287.6611.peg.1714 or fig|287.6611.peg.330

193. Lysophospholipase L1 (2-acylglycerophosphoglycerol, n-C16:0) (periplasm) (rxn08813_c0), EC 3.1.1.5
   H2O + 1-Acyl-sn-glycero-3-phosphoglycerol hexadecanoyl <=> H+ + Palmitate + Glycerophosphoglycerol  (cytosol_0)
   Genes: fig|287.6611.peg.330 or fig|287.6611.peg.1714

194. Lysophospholipase L2 (2-acylglycerophosphoglycerol, n-C16:0) (rxn08848_c0), EC 3.1.1.5
   H2O + 2-Acyl-sn-glycero-3-phosphoglycerol hexadecanoyl <=> H+ + Palmitate + Glycerophosphoglycerol  (cytosol_0)
   Genes: fig|287.6611.peg.330 or fig|287.6611.peg.1714

195. Lysophospholipase L1 (2-acylglycerophosphoethanolamine, n-C16:0) (periplasm) (rxn08806_c0), EC 3.1.1.5
   H2O + 1-Acyl-sn-glycero-3-phosphoethanolamine hexadecanoyl <=> H+ + Palmitate + Glycerophosphoethanolamine  (cytosol_0)
   Genes: fig|287.6611.peg.330 or fig|287.6611.peg.1714

196. Lysophospholipase L2 (2-acylglycerophosphoethanolamine, n-C18:1) (rxn08844_c0), EC 3.1.1.5
   H2O + 2-Acyl-sn-glycero-3-phosphoethanolamine octadec-11-enoyl <=> H+ + Glycerophosphoethanolamine + octadecenoate  (cytosol_0)
   Genes: fig|287.6611.peg.330 or fig|287.6611.peg.1714

197. Lysophospholipase L2 (2-acylglycerophosphoethanolamine, n-C14:0) (rxn08839_c0), EC 3.1.1.5
   H2O + 2-Acyl-sn-glycero-3-phosphoethanolamine tetradecanoyl <=> H+ + Glycerophosphoethanolamine + Myristic acid  (cytosol_0)
   Genes: fig|287.6611.peg.330 or fig|287.6611.peg.1714

198. Lysophospholipase L2 (2-acylglycerophosphoethanolamine, n-C18:0) (rxn08843_c0), EC 3.1.1.5
   H2O + 2-Acyl-sn-glycero-3-phosphoethanolamine (n-C18:0) <=> H+ + Glycerophosphoethanolamine + ocdca  (cytosol_0)
   Genes: fig|287.6611.peg.1714 or fig|287.6611.peg.330

199. Lysophospholipase L1 (2-acylglycerophosphoethanolamine, n-C14:0) (periplasm) (rxn08804_c0), EC 3.1.1.5
   H2O + 1-Acyl-sn-glycero-3-phosphoethanolamine tetradecanoyl <=> H+ + Glycerophosphoethanolamine + Myristic acid  (cytosol_0)
   Genes: fig|287.6611.peg.330 or fig|287.6611.peg.1714

200. Lysophospholipase L1 (2-acylglycerophosphoethanolamine, n-C12:0) (periplasm) (rxn08803_c0), EC 3.1.1.5
   H2O + 1-Acyl-sn-glycero-3-phosphoethanolamine dodecanoyl <=> H+ + Glycerophosphoethanolamine + ddca  (cytosol_0)
   Genes: fig|287.6611.peg.1714 or fig|287.6611.peg.330

201. Lysophospholipase L1 (2-acylglycerophosphoethanolamine, n-C14:1) (periplasm) (rxn08805_c0), EC 3.1.1.5
   H2O + 1-Acyl-sn-glycero-3-phosphoethanolamine tetradec-7-enoyl <=> H+ + Glycerophosphoethanolamine + tetradecenoate  (cytosol_0)
   Genes: fig|287.6611.peg.330 or fig|287.6611.peg.1714

202. Lysophospholipase L2 (2-acylglycerophosphoethanolamine, n-C16:1) (rxn08842_c0), EC 3.1.1.5
   H2O + 2-Acyl-sn-glycero-3-phosphoethanolamine hexadec-9-enoyl <=> H+ + Glycerophosphoethanolamine + hexadecenoate  (cytosol_0)
   Genes: fig|287.6611.peg.1714 or fig|287.6611.peg.330

203. Lysophospholipase L1 (2-acylglycerophosphoglycerol, n-C16:1) (periplasm) (rxn08814_c0), EC 3.1.1.5
   H2O + 1-Acyl-sn-glycero-3-phosphoglycerol hexadec-9-enoyl <=> H+ + Glycerophosphoglycerol + hexadecenoate  (cytosol_0)
   Genes: fig|287.6611.peg.1714 or fig|287.6611.peg.330

204. Glycerophosphodiester phosphodiesterase (Glycerophosphoglycerol) (rxn08669_c0), EC 3.1.4.46
   H2O + Glycerophosphoglycerol => H+ + Glycerol-3-phosphate + Glycerol  (cytosol_0)
   Genes: fig|287.6611.peg.2029 or fig|287.6611.peg.5289

205. Lysophospholipase L2 (2-acylglycerophosphoglycerol, n-C12:0) (rxn08845_c0), EC 3.1.1.5
   H2O + 2-Acyl-sn-glycero-3-phosphoglycerol dodecanoyl <=> H+ + ddca + Glycerophosphoglycerol  (cytosol_0)
   Genes: fig|287.6611.peg.330 or fig|287.6611.peg.1714

206. Lysophospholipase L1 (2-acylglycerophosphoglycerol, n-C12:0) (periplasm) (rxn08810_c0), EC 3.1.1.5
   H2O + 1-Acyl-sn-glycero-3-phosphoglycerol dodecanoyl <=> H+ + ddca + Glycerophosphoglycerol  (cytosol_0)
   Genes: fig|287.6611.peg.330 or fig|287.6611.peg.1714

207. Lysophospholipase L1 (2-acylglycerophosphoglycerol, n-C18:0) (periplasm) (rxn08815_c0), EC 3.1.1.5
   H2O + 1-Acyl-sn-glycero-3-phosphoglycerol octadecanoyl <=> H+ + ocdca + Glycerophosphoglycerol  (cytosol_0)
   Genes: fig|287.6611.peg.1714 or fig|287.6611.peg.330

208. Lysophospholipase L2 (2-acylglycerophosphoglycerol, n-C18:0) (rxn08850_c0), EC 3.1.1.5
   H2O + 2-Acyl-sn-glycero-3-phosphoglycerol octadecanoyl <=> H+ + ocdca + Glycerophosphoglycerol  (cytosol_0)
   Genes: fig|287.6611.peg.1714 or fig|287.6611.peg.330

209. Lysophospholipase L1 (2-acylglycerophosphoglycerol, n-C14:1) (periplasm) (rxn08812_c0), EC 3.1.1.5
   H2O + 1-Acyl-sn-glycero-3-phosphoglycerol tetradec-7-enoyl <=> H+ + Glycerophosphoglycerol + tetradecenoate  (cytosol_0)
   Genes: fig|287.6611.peg.1714 or fig|287.6611.peg.330

210. Lysophospholipase L2 (2-acylglycerophosphoglycerol, n-C14:0) (rxn08846_c0), EC 3.1.1.5
   H2O + 2-Acyl-sn-glycero-3-phosphoglycerol tetradecanoyl <=> H+ + Glycerophosphoglycerol + Myristic acid  (cytosol_0)
   Genes: fig|287.6611.peg.330 or fig|287.6611.peg.1714

211. Lysophospholipase L2 (2-acylglycerophosphoglycerol, n-C18:1) (rxn08851_c0), EC 3.1.1.5
   H2O + 2-Acyl-sn-glycero-3-phosphoglycerol octadec-11-enoyl <=> H+ + Glycerophosphoglycerol + octadecenoate  (cytosol_0)
   Genes: fig|287.6611.peg.1714 or fig|287.6611.peg.330

212. Lysophospholipase L1 (2-acylglycerophosphoglycerol, n-C14:0) (periplasm) (rxn08811_c0), EC 3.1.1.5
   H2O + 1-Acyl-sn-glycero-3-phosphoglycerol tetradecanoyl <=> H+ + Glycerophosphoglycerol + Myristic acid  (cytosol_0)
   Genes: fig|287.6611.peg.1714 or fig|287.6611.peg.330

213. Lysophospholipase L1 (2-acylglycerophosphoglycerol, n-C18:1) (periplasm) (rxn08816_c0), EC 3.1.1.5
   H2O + 1-Acyl-sn-glycero-3-phosphoglycerol octadec-11-enoyl <=> H+ + Glycerophosphoglycerol + octadecenoate  (cytosol_0)
   Genes: fig|287.6611.peg.330 or fig|287.6611.peg.1714

214. Lysophospholipase L2 (2-acylglycerophosphoglycerol, n-C16:1) (rxn08849_c0), EC 3.1.1.5
   H2O + 2-Acyl-sn-glycero-3-phosphoglycerol hexadec-9-enoyl <=> H+ + Glycerophosphoglycerol + hexadecenoate  (cytosol_0)
   Genes: fig|287.6611.peg.330 or fig|287.6611.peg.1714

215. fatty-acid--CoA ligase (hexadecenoate), peroxisomal (rxn09450_c0)
   ATP + CoA + hexadecenoate => PPi + AMP + Hexadecenoyl-CoA  (cytosol_0)
   Genes: fig|287.6611.peg.1716 or fig|287.6611.peg.1147 or fig|287.6611.peg.1715 or fig|287.6611.peg.3607

216. fatty-acid--CoA ligase (octadecenoate) (rxn09448_c0)
   ATP + CoA + octadecenoate => PPi + AMP + Octadecenoyl-CoA  (cytosol_0)
   Genes: fig|287.6611.peg.1716 or fig|287.6611.peg.1147 or fig|287.6611.peg.3607 or fig|287.6611.peg.1715

217. 1-tetradec-7-enoyl-sn-glycerol 3-phosphate O-acyltransferase (n-C14:1) (rxn08085_c0), EC 2.3.1.51
   H+ + Tetradecenoyl-ACP + 1-tetradec-7-enoyl-sn-glycerol 3-phosphate => ACP + 1,2-ditetradec-7-enoyl-sn-glycerol 3-phosphate  (cytosol_0)
   Genes: fig|287.6611.peg.383

218. diacylglycerol kinase (n-C14:1) (rxn08296_c0), EC 2.7.1.107
   ATP + 1,2-Diacyl-sn-glycerol ditetradec-7-enoyl <=> ADP + 1,2-ditetradec-7-enoyl-sn-glycerol 3-phosphate  (cytosol_0)
   Genes: fig|287.6611.peg.1413

219. CDP-diacylglycerol synthetase (n-C14:1) (rxn08308_c0), EC 2.7.7.41
   CTP + 1,2-ditetradec-7-enoyl-sn-glycerol 3-phosphate <=> PPi + H+ + CDP-1,2-ditetradec-7-enoylglycerol  (cytosol_0)
   Genes: fig|287.6611.peg.1365 or fig|287.6611.peg.2593

220. Phosphatidylserine syntase (n-C14:1) (rxn09207_c0), EC 2.7.8.8
   L-Serine + CDP-1,2-ditetradec-7-enoylglycerol => CMP + 2 H+ + phosphatidylserine ditetradec-7-enoyl  (cytosol_0)
   Genes: fig|287.6611.peg.5185

221. Phosphatidylserine decarboxylase (n-C14:1) (rxn09199_c0), EC 4.1.1.65
   2 H+ + phosphatidylserine ditetradec-7-enoyl <=> CO2 + phosphatidylethanolamine ditetradec-7-enoyl  (cytosol_0)
   Genes: fig|287.6611.peg.5460

222. 1-octadecanoyl-sn-glycerol 3-phosphate O-acyltransferase (n-C18:0) (rxn08088_c0), EC 2.3.1.51
   2 H+ + Octadecanoyl-ACP + 1-octadecanoyl-sn-glycerol 3-phosphate => ACP + 1,2-dioctadecanoyl-sn-glycerol 3-phosphate  (cytosol_0)
   Genes: fig|287.6611.peg.383

223. 7-methyl-octanoyl-ACP:malonyl-[acyl-carrier-protein] C-acyltransferase (decarboxylating) (rxn05392_c0), EC 2.3.1.0
   Malonyl-acyl-carrierprotein- + 7-methyl-octanoyl-ACP => CO2 + ACP + 9-methyl-3-oxo-decanoyl-ACP  (cytosol_0)
   Genes: fig|287.6611.peg.1676 and (fig|287.6611.peg.3720 or fig|287.6611.peg.2056)

224. 9-methyl-3-oxo-decanoyl-ACP:NADP+ oxidoreductase (rxn05393_c0), EC 1.1.1.0
   NADPH + 9-methyl-3-oxo-decanoyl-ACP + H+ => NADP + 9-methyl-3-hydroxy-decanoyl-ACP  (cytosol_0)
   Genes: unknown gene

225. 9-methyl-3-hydroxy-decanoyl-ACP hydro-lyase (rxn05394_c0), EC 4.2.1.0
   9-methyl-3-hydroxy-decanoyl-ACP => H2O + 9-methyl-trans-dec-2-enoyl-ACP  (cytosol_0)
   Genes: unknown gene

226. 9-methyl-trans-dec-2-enoyl-ACP:NAD+ oxidoreductase (A-specific) (rxn05441_c0), EC 1.3.1.0
   NADH + H+ + 9-methyl-trans-dec-2-enoyl-ACP => NAD + 9-methyl-decanoyl-ACP  (cytosol_0)
   Genes: fig|287.6611.peg.3407

227. 9-methyl-decanoyl-ACP:malonyl-[acyl-carrier-protein] C-acyltransferase (decarboxylating) (rxn05396_c0), EC 2.3.1.0
   Malonyl-acyl-carrierprotein- + 9-methyl-decanoyl-ACP => CO2 + ACP + 11-methyl-3-oxo-dodecanoyl-ACP  (cytosol_0)
   Genes: fig|287.6611.peg.1676 and (fig|287.6611.peg.2056 or fig|287.6611.peg.3720)

228. 11-methyl-3-oxo-dodecanoyl-ACP:NADP+ oxidoreductase (rxn05397_c0), EC 1.1.1.0
   H+ + 11-methyl-3-oxo-dodecanoyl-ACP + NADPH => 11-methyl-3-hydroxy-dodecanoyl-ACP + NADP  (cytosol_0)
   Genes: unknown gene

229. 11-methyl-3-hydroxy-dodecanoyl-ACP hydro-lyase (rxn05398_c0), EC 4.2.1.0
   11-methyl-3-hydroxy-dodecanoyl-ACP => 11-methyl-trans-dodec-2-enoyl-ACP + H2O  (cytosol_0)
   Genes: unknown gene

230. 11-methyl-trans-dodec-2-enoyl-ACP:NAD+ oxidoreductase (A-specific) (rxn05442_c0), EC 1.3.1.0
   NADH + H+ + 11-methyl-trans-dodec-2-enoyl-ACP => NAD + 11-methyl-dodecanoyl-ACP  (cytosol_0)
   Genes: fig|287.6611.peg.3407

231. 11-methyl-dodecanoyl-ACP:malonyl-[acyl-carrier-protein] C-acyltransferase (decarboxylating) (rxn05400_c0), EC 2.3.1.0
   Malonyl-acyl-carrierprotein- + 11-methyl-dodecanoyl-ACP => CO2 + ACP + 13-methyl-3-oxo-tetra-decanoyl-ACP  (cytosol_0)
   Genes: fig|287.6611.peg.1676 and (fig|287.6611.peg.3720 or fig|287.6611.peg.2056)

232. 13-methyl-3-oxo-tetra-decanoyl-ACP:NADP+ oxidoreductase (rxn05401_c0), EC 1.1.1.0
   NADPH + 13-methyl-3-oxo-tetra-decanoyl-ACP + H+ => 13-methyl-3-hydroxy-tetra-decanoyl-ACP + NADP  (cytosol_0)
   Genes: unknown gene

233. 13-methyl-3-hydroxy-tetra-decanoyl-ACP hydro-lyase (rxn05402_c0), EC 4.2.1.0
   13-methyl-3-hydroxy-tetra-decanoyl-ACP => H2O + 13-methyl-trans-tetra-dec-2-enoyl-ACP  (cytosol_0)
   Genes: unknown gene

234. 13-methyl-trans-tetra-dec-2-enoyl-ACP:NAD+ oxidoreductase (A-specific) (rxn05443_c0), EC 1.3.1.0
   NADH + H+ + 13-methyl-trans-tetra-dec-2-enoyl-ACP => NAD + 13-methyl-tetra-decanoyl-ACP  (cytosol_0)
   Genes: fig|287.6611.peg.3407

235. 13-methyl-tetra-decanoyl-ACP:malonyl-[acyl-carrier-protein] C-acyltransferase (decarboxylating) (rxn05404_c0), EC 2.3.1.0
   Malonyl-acyl-carrierprotein- + 13-methyl-tetra-decanoyl-ACP => CO2 + ACP + 15-methyl-3-oxo-hexa-decanoyl-ACP  (cytosol_0)
   Genes: fig|287.6611.peg.1676 and (fig|287.6611.peg.2056 or fig|287.6611.peg.3720)

236. 15-methyl-3-oxo-hexa-decanoyl-ACP:NADP+ oxidoreductase (rxn05405_c0), EC 1.1.1.0
   H+ + NADPH + 15-methyl-3-oxo-hexa-decanoyl-ACP => 15-methyl-3-hydroxy-hexa-decanoyl-ACP + NADP  (cytosol_0)
   Genes: unknown gene

237. 15-methyl-3-hydroxy-hexa-decanoyl-ACP hydro-lyase (rxn05406_c0), EC 4.2.1.0
   15-methyl-3-hydroxy-hexa-decanoyl-ACP => 15-methyl-trans-hexa-dec-2-enoyl-ACP + H2O  (cytosol_0)
   Genes: unknown gene

238. 15-methyl-trans-hexa-dec-2-enoyl-ACP:NAD+ oxidoreductase (A-specific) (rxn05444_c0), EC 1.3.1.0
   NADH + H+ + 15-methyl-trans-hexa-dec-2-enoyl-ACP => NAD + 15-methyl-hexa-decanoyl-ACP  (cytosol_0)
   Genes: fig|287.6611.peg.3407

239. 6-methyl-octanoyl-ACP:malonyl-[acyl-carrier-protein] C-acyltransferase (decarboxylating) (rxn05367_c0), EC 2.3.1.0
   Malonyl-acyl-carrierprotein- + 6-methyl-octanoyl-ACP => CO2 + ACP + 8-methyl-3-oxo-decanoyl-ACP  (cytosol_0)
   Genes: fig|287.6611.peg.1676 and (fig|287.6611.peg.2056 or fig|287.6611.peg.3720)

240. 8-methyl-3-oxo-decanoyl-ACP:NADP+ oxidoreductase (rxn05368_c0), EC 1.1.1.0
   H+ + 8-methyl-3-oxo-decanoyl-ACP + NADPH => 8-methyl-3-hydroxy-decanoyl-ACP + NADP  (cytosol_0)
   Genes: unknown gene

241. 8-methyl-3-hydroxy-decanoyl-ACP hydro-lyase (rxn05369_c0), EC 4.2.1.0
   8-methyl-3-hydroxy-decanoyl-ACP => 8-methyl-trans-dec-2-enoyl-ACP + H2O  (cytosol_0)
   Genes: unknown gene

242. 8-methyl-trans-dec-2-enoyl-ACP:NAD+ oxidoreductase (A-specific) (rxn05435_c0), EC 1.3.1.0
   NADH + H+ + 8-methyl-trans-dec-2-enoyl-ACP => NAD + 8-methyl-decanoyl-ACP  (cytosol_0)
   Genes: fig|287.6611.peg.3407

243. 8-methyl-decanoyl-ACP:malonyl-[acyl-carrier-protein] C-acyltransferase (decarboxylating) (rxn05371_c0), EC 2.3.1.0
   Malonyl-acyl-carrierprotein- + 8-methyl-decanoyl-ACP => CO2 + ACP + 10-methyl-3-oxo-dodecanoyl-ACP  (cytosol_0)
   Genes: (fig|287.6611.peg.3720 or fig|287.6611.peg.2056) and fig|287.6611.peg.1676

244. 10-methyl-3-oxo-dodecanoyl-ACP:NADP+ oxidoreductase (rxn05372_c0), EC 1.1.1.0
   NADPH + H+ + 10-methyl-3-oxo-dodecanoyl-ACP => NADP + 10-methyl-3-hydroxy-dodecanoyl-ACP  (cytosol_0)
   Genes: unknown gene

245. 10-methyl-3-hydroxy-dodecanoyl-ACP hydro-lyase (rxn05373_c0), EC 4.2.1.0
   10-methyl-3-hydroxy-dodecanoyl-ACP => 10-methyl-trans-dodec-2-enoyl-ACP + H2O  (cytosol_0)
   Genes: unknown gene

246. 10-methyl-trans-dodec-2-enoyl-ACP:NAD+ oxidoreductase (A-specific) (rxn05436_c0), EC 1.3.1.0
   NADH + H+ + 10-methyl-trans-dodec-2-enoyl-ACP => NAD + 10-methyl-dodecanoyl-ACP  (cytosol_0)
   Genes: fig|287.6611.peg.3407

247. 10-methyl-dodecanoyl-ACP:malonyl-[acyl-carrier-protein] C-acyltransferase (decarboxylating) (rxn05375_c0), EC 2.3.1.0
   Malonyl-acyl-carrierprotein- + 10-methyl-dodecanoyl-ACP => CO2 + ACP + 12-methyl-3-oxo-tetra-decanoyl-ACP  (cytosol_0)
   Genes: fig|287.6611.peg.1676 and (fig|287.6611.peg.2056 or fig|287.6611.peg.3720)

248. 12-methyl-3-oxo-tetra-decanoyl-ACP:NADP+ oxidoreductase (rxn05376_c0), EC 1.1.1.0
   NADPH + 12-methyl-3-oxo-tetra-decanoyl-ACP + H+ => NADP + 12-methyl-3-hydroxy-tetra-decanoyl-ACP  (cytosol_0)
   Genes: unknown gene

249. 12-methyl-3-hydroxy-tetra-decanoyl-ACP hydro-lyase (rxn05377_c0), EC 4.2.1.0
   12-methyl-3-hydroxy-tetra-decanoyl-ACP => H2O + 12-methyl-trans-tetra-dec-2-enoyl-ACP  (cytosol_0)
   Genes: unknown gene

250. 12-methyl-trans-tetra-dec-2-enoyl-ACP:NAD+ oxidoreductase (A-specific) (rxn05437_c0), EC 1.3.1.0
   NADH + H+ + 12-methyl-trans-tetra-dec-2-enoyl-ACP => NAD + 12-methyl-tetra-decanoyl-ACP  (cytosol_0)
   Genes: fig|287.6611.peg.3407

251. 12-methyl-tetra-decanoyl-ACP:malonyl-[acyl-carrier-protein] C-acyltransferase (decarboxylating) (rxn05379_c0), EC 2.3.1.0
   Malonyl-acyl-carrierprotein- + 12-methyl-tetra-decanoyl-ACP => CO2 + ACP + 14-methyl-3-oxo-hexa-decanoyl-ACP  (cytosol_0)
   Genes: fig|287.6611.peg.1676 and (fig|287.6611.peg.3720 or fig|287.6611.peg.2056)

252. 14-methyl-3-oxo-hexa-decanoyl-ACP:NADP+ oxidoreductase (rxn05380_c0), EC 1.1.1.0
   H+ + 14-methyl-3-oxo-hexa-decanoyl-ACP + NADPH => 14-methyl-3-hydroxy-hexa-decanoyl-ACP + NADP  (cytosol_0)
   Genes: unknown gene

253. 14-methyl-3-hydroxy-hexa-decanoyl-ACP hydro-lyase (rxn05381_c0), EC 4.2.1.0
   14-methyl-3-hydroxy-hexa-decanoyl-ACP => 14-methyl-trans-hexa-dec-2-enoyl-ACP + H2O  (cytosol_0)
   Genes: unknown gene

254. 14-methyl-trans-hexa-dec-2-enoyl-ACP:NAD+ oxidoreductase (A-specific) (rxn05438_c0), EC 1.3.1.0
   NADH + H+ + 14-methyl-trans-hexa-dec-2-enoyl-ACP => NAD + 14-methyl-hexa-decanoyl-ACP  (cytosol_0)
   Genes: fig|287.6611.peg.3407

255. 4-methyl-pentanoyl-ACP:malonyl-[acyl-carrier-protein] C-acyltransferase (decarboxylating) (rxn05413_c0), EC 2.3.1.0
   Malonyl-acyl-carrierprotein- + 4-methyl-pentanoyl-ACP => CO2 + ACP + 6-methyl-3-oxo-heptanoyl-ACP  (cytosol_0)
   Genes: fig|287.6611.peg.1676 and (fig|287.6611.peg.2056 or fig|287.6611.peg.3720)

256. 6-methyl-heptanoyl-ACP:malonyl-[acyl-carrier-protein] C-acyltransferase (decarboxylating) (rxn05417_c0), EC 2.3.1.0
   Malonyl-acyl-carrierprotein- + 6-methyl-heptanoyl-ACP => CO2 + ACP + 8-methyl-3-oxo-nonanoyl-ACP  (cytosol_0)
   Genes: fig|287.6611.peg.1676 and (fig|287.6611.peg.3720 or fig|287.6611.peg.2056)

257. 12-methyl-tridecanoyl-ACP:malonyl-[acyl-carrier-protein] C-acyltransferase (decarboxylating) (rxn05429_c0), EC 2.3.1.0
   Malonyl-acyl-carrierprotein- + 12-methyl-tridecanoyl-ACP => CO2 + ACP + 14-methyl-3-oxo-pentadecanoyl-ACP  (cytosol_0)
   Genes: fig|287.6611.peg.1676 and (fig|287.6611.peg.3720 or fig|287.6611.peg.2056)

258. 5-methyl-hexanoyl-ACP:malonyl-[acyl-carrier-protein] C-acyltransferase (decarboxylating) (rxn05388_c0), EC 2.3.1.0
   Malonyl-acyl-carrierprotein- + 5-methyl-hexanoyl-ACP => CO2 + ACP + 7-methyl-3-oxo-octanoyl-ACP  (cytosol_0)
   Genes: (fig|287.6611.peg.3720 or fig|287.6611.peg.2056) and fig|287.6611.peg.1676

259. 7-methyl-3-oxo-octanoyl-ACP:NADP+ oxidoreductase (rxn05389_c0), EC 1.1.1.0
   NADPH + H+ + 7-methyl-3-oxo-octanoyl-ACP => 7-methyl-3-hydroxy-octanoyl-ACP + NADP  (cytosol_0)
   Genes: unknown gene

260. 7-methyl-3-hydroxy-octanoyl-ACP hydro-lyase (rxn05390_c0), EC 4.2.1.0
   7-methyl-3-hydroxy-octanoyl-ACP => H2O + 7-methyl-trans-oct-2-enoyl-ACP  (cytosol_0)
   Genes: unknown gene

261. 7-methyl-trans-oct-2-enoyl-ACP:NAD+ oxidoreductase (A-specific) (rxn05440_c0), EC 1.3.1.0
   NADH + H+ + 7-methyl-trans-oct-2-enoyl-ACP => NAD + 7-methyl-octanoyl-ACP  (cytosol_0)
   Genes: fig|287.6611.peg.3407

262. 4-methyl-hexanoyl-ACP:malonyl-[acyl-carrier-protein] C-acyltransferase (decarboxylating) (rxn05363_c0), EC 2.3.1.0
   Malonyl-acyl-carrierprotein- + 4-methyl-hexanoyl-ACP => CO2 + ACP + 6-methyl-3-oxo-octanoyl-ACP  (cytosol_0)
   Genes: (fig|287.6611.peg.2056 or fig|287.6611.peg.3720) and fig|287.6611.peg.1676

263. 6-methyl-3-oxo-octanoyl-ACP:NADP+ oxidoreductase (rxn05364_c0), EC 1.1.1.0
   NADPH + 6-methyl-3-oxo-octanoyl-ACP + H+ => NADP + 6-methyl-3-hydroxy-octanoyl-ACP  (cytosol_0)
   Genes: unknown gene

264. 6-methyl-3-hydroxy-octanoyl-ACP hydro-lyase (rxn05365_c0), EC 4.2.1.0
   6-methyl-3-hydroxy-octanoyl-ACP => H2O + 6-methyl-trans-oct-2-enoyl-ACP  (cytosol_0)
   Genes: unknown gene

265. 6-methyl-trans-oct-2-enoyl-ACP:NAD+ oxidoreductase (A-specific) (rxn05434_c0), EC 1.3.1.0
   NADH + H+ + 6-methyl-trans-oct-2-enoyl-ACP => NAD + 6-methyl-octanoyl-ACP  (cytosol_0)
   Genes: fig|287.6611.peg.3407

266. 3-Oxooctodecanoyl-ACP:malonyl-[acyl-carrier-protein] C-acyltransferase (decarboxylating) (rxn05460_c0), EC 2.3.1.0
   hexadecanoyl-acp + Malonyl-acyl-carrierprotein- => CO2 + ACP + 3-Oxooctodecanoyl-ACP  (cytosol_0)
   Genes: fig|287.6611.peg.1676 and (fig|287.6611.peg.3720 or fig|287.6611.peg.2056)

267. 8-methyl-nonanoyl-ACP:malonyl-[acyl-carrier-protein] C-acyltransferase (decarboxylating) (rxn05421_c0), EC 2.3.1.0
   Malonyl-acyl-carrierprotein- + 8-methyl-nonanoyl-ACP => CO2 + ACP + 10-methyl-3-oxo-undecanoyl-ACP  (cytosol_0)
   Genes: fig|287.6611.peg.1676 and (fig|287.6611.peg.3720 or fig|287.6611.peg.2056)

268. 10-methyl-undecanoyl-ACP:malonyl-[acyl-carrier-protein] C-acyltransferase (decarboxylating) (rxn05425_c0), EC 2.3.1.0
   Malonyl-acyl-carrierprotein- + 10-methyl-undecanoyl-ACP => CO2 + ACP + 12-methyl-3-oxo-tridecanoyl-ACP  (cytosol_0)
   Genes: fig|287.6611.peg.1676 and (fig|287.6611.peg.2056 or fig|287.6611.peg.3720)

269. Fatty acid biosynthesis n C18 0 (rxn10954_c0)
   15 H+ + 7 Malonyl-acyl-carrierprotein- + Acetoacetyl-ACP + 16 NADPH => 8 H2O + 16 NADP + Octadecanoyl-ACP + 7 ACP + 7 CO2  (cytosol_0)
   Genes: unknown gene

270. 5-methyl-3-oxo-hexanoyl-ACP:NADP+ oxidoreductase (rxn05385_c0), EC 1.1.1.0
   H+ + NADPH + 5-methyl-3-oxo-hexanoyl-ACP => NADP + 5-methyl-3-hydroxy-hexanoyl-ACP  (cytosol_0)
   Genes: unknown gene

271. 5-methyl-3-hydroxy-hexanoyl-ACP hydro-lyase (rxn05386_c0), EC 4.2.1.0
   5-methyl-3-hydroxy-hexanoyl-ACP => H2O + 5-methyl-trans-hex-2-enoyl-ACP  (cytosol_0)
   Genes: unknown gene

272. 5-methyl-trans-hex-2-enoyl-ACP:NAD+ oxidoreductase (A-specific) (rxn05439_c0), EC 1.3.1.0
   NADH + H+ + 5-methyl-trans-hex-2-enoyl-ACP => NAD + 5-methyl-hexanoyl-ACP  (cytosol_0)
   Genes: fig|287.6611.peg.3407

273. 4-methyl-3-oxo-hexanoyl-ACP:NADP+ oxidoreductase (rxn05360_c0), EC 1.1.1.0
   H+ + 4-methyl-3-oxo-hexanoyl-ACP + NADPH => 4-methyl-3-hydroxy-hexanoyl-ACP + NADP  (cytosol_0)
   Genes: unknown gene

274. 4-methyl-3-hydroxy-hexanoyl-ACP hydro-lyase (rxn05361_c0), EC 4.2.1.0
   4-methyl-3-hydroxy-hexanoyl-ACP => 4-methyl-trans-hex-2-enoyl-ACP + H2O  (cytosol_0)
   Genes: unknown gene

275. 4-methyl-trans-hex-2-enoyl-ACP:NAD+ oxidoreductase (A-specific) (rxn05433_c0), EC 1.3.1.0
   NADH + H+ + 4-methyl-trans-hex-2-enoyl-ACP => NAD + 4-methyl-hexanoyl-ACP  (cytosol_0)
   Genes: fig|287.6611.peg.3407

276. citrate hydroxymutase (rxn00973_c0), EC 4.2.1.3
   Citrate <=> Isocitrate  (cytosol_0)
   Genes: unknown gene and fig|287.6611.peg.3666 and unknown gene and (fig|287.6611.peg.3431 or fig|287.6611.peg.3666) and fig|287.6611.peg.3431

277. (S,S)-Butane-2,3-diol:NAD+ oxidoreductase (rxn02632_c0)
   NAD + (S,S)-2,3-Butanediol <=> NADH + H+ + (S)-Acetoin  (cytosol_0)
   Genes: fig|287.6611.peg.825

278. carbamate hydro-lyase (rxn05063_c0), EC 4.2.1.104
   H2O + Cyanate => Carbamate  (cytosol_0)
   Genes: fig|287.6611.peg.3146